Recon2.2_FBC_trimmed_final (PhysiCelldFBA/dfba_sbml_models): Heme Biosynthesis
Organism: an organism or community that the file does not name
5 reactions and 3 genes.
The model file names no subsystems; reactions are grouped by the subsystem or pathway that their identifiers have in BiGG, VMH, KEGG or MetaCyc, so a group may be only a fragment of its pathway.

1. Fe(III) reduction (ascorbate) (FE3R2e)
   L-ascorbate + 2 iron(3+) -> dehydroascorbide(1-) + 2 iron(2+) + 2 proton  (extracellular space)
   Genes: HGNC_20797

2. 5-Aminolevulinate mitochondrial transport (5AOPtm)
   5-aminolevulinic acid [cytoplasm] <-> 5-aminolevulinic acid [mitochondrion]

3. protoporphyrinogen IX mitochondrial transport (PPPG9tm)
   protoporphyrinogen(2-) [cytoplasm] <-> protoporphyrinogen(2-) [mitochondrion]

4. protoporphyrinogen oxidase, mitochondrial (PPPGOm), EC 1.3.3.4
   3 dioxygen + 2 protoporphyrinogen(2-) -> 6 water + 2 protoporphyrinate  (mitochondrion)
   Genes: HGNC_9280

5. Ferrochelatase, mitochondrial (FCLTm), EC 4.99.1.1
   iron(2+) + protoporphyrinate -> 2 proton + ferroheme b  (mitochondrion)
   Genes: HGNC_3647

Genes: HGNC_3647, HGNC_20797, HGNC_9280